Path2Models BMID000000142037: Polycyclic aromatic hydrocarbon degradation
Organism: Clostridium botulinum (strain ATCC 19397 / Type A)
4 reactions and 1 gene.
The model assigns no subsystems; reactions are grouped by the KEGG pathway of their KEGG reaction, so a group may be only a fragment of its pathway. Arrows are two-way because the pipeline did not curate directions.

reaction | equation | compartment | EC | gene rule | PMID
MNXR59905_i: R05657 | 1-phenanthrol + CH3-R ⇌ L-argininium(1+) + 1-methoxyphenanthrene | intracellular | 2.1.1.- | CLB_2825 | -
MNXR61052_i: R09180 | CH3-R + 1-Hydroxy-6-methoxypyrene ⇌ 1,6-Dimethoxypyrene + L-argininium(1+) | intracellular | 2.1.1.- | CLB_2825 | -
MNXR18659_i: R09177 | H(+) + S-adenosyl-L-homocysteine + 1-Methoxypyrene ⇌ S-adenosyl-L-methionine + 1-Hydroxypyrene | intracellular | 2.1.1.- | CLB_2825 | -
MNXR4119_i: Protocatechuate:oxygen 3,4-oxidoreductase (decyclizing) | 2 H(+) + 3-carboxy-cis,cis-muconate(3-) ⇌ 3,4-dihydroxybenzoate + dioxygen | intracellular | 1.13.11.3 | - | -